Model Exported from COBRA Toolbox (hongzhonglu/yeast_GEM_multi_omics_analysis): Inositol phosphate metabolism
Organism: Saccharomyces cerevisiae S288C
112 reactions and 13 genes.

reaction | equation | compartment | EC | gene rule | PMID
r_0073: 4PP-IP5 depyrophosphorylation to IP6 | 4-diphospho-1D-myo-inositol pentakisphosphate + H2O → H+ + myo-inositol hexakisphosphate + phosphate | cytoplasm | - | VIP1 [YLR410W] or DDP1 [YOR163W] | -
r_0082: 5-diphosphoinositol-1,2,3,4,6-pentakisphosphate diphosphohydrolase | 5-diphospho-1D-myo-inositol pentakisphosphate + H2O → H+ + myo-inositol hexakisphosphate + phosphate | cytoplasm | - | DDP1 [YOR163W] | -
r_0088: 5PP-IP5 pyrophosphorylation to 4,5-PP2-IP4 | 5-diphospho-1D-myo-inositol pentakisphosphate + 2 H+ + phosphate ⇌ 4,5-bis(diphospho)-1D-myo-inositol tetrakisphosphate + H2O | cytoplasm | - | VIP1 [YLR410W] | -
r_0089: 5PP-IP5 pyrophosphorylation to 5,6-PP2-IP4 | 5-diphospho-1D-myo-inositol pentakisphosphate + 2 H+ + phosphate ⇌ 5,6-bis(diphospho)-1D-myo-inositol tetrakisphosphate + H2O | cytoplasm | - | VIP1 [YLR410W] | -
r_0357: diphosphoinositol-1,3,4,6-tetrakisphosphate diphosphohydrolase | 5,6-bis(diphospho)-1D-myo-inositol tetrakisphosphate + 3 H2O → 3 H+ + myo-inositol 1,3,4,5,6-pentakisphosphate + 3 phosphate | cytoplasm | - | DDP1 [YOR163W] | -
r_0092: 6PP-IP5 depyrophosphorylation to IP6 | 6-diphospho-1D-myo-inositol pentakisphosphate + H2O → H+ + myo-inositol hexakisphosphate + phosphate | cytoplasm | - | VIP1 [YLR410W] or DDP1 [YOR163W] | -
r_0758: myo-inositol-1-phosphate synthase | D-glucose 6-phosphate → 1D-myo-inositol 1-phosphate | cytoplasm | - | INO1 [YJL153C] | -
r_0757: myo-inositol 1-phosphatase | 1D-myo-inositol 1-phosphate + H2O → myo-inositol + phosphate | cytoplasm | - | INM2 [YDR287W] or INM1 [YHR046C] | -
r_2454: PI synthase (1-16:0, 2-16:1), ER membrane | CDP-diacylglycerol (1-16:0, 2-16:1) + myo-inositol → 2 H+ + CMP + 1-phosphatidyl-1D-myo-inositol (1-16:0, 2-16:1) | cytoplasm | - | PIS1 [YPR113W] | -
r_2455: PI synthase (1-16:1, 2-16:1), ER membrane | CDP-diacylglycerol (1-16:1, 2-16:1) + myo-inositol → 2 H+ + CMP + 1-phosphatidyl-1D-myo-inositol (1-16:1, 2-16:1) | cytoplasm | - | PIS1 [YPR113W] | -
r_2456: PI synthase (1-18:0, 2-16:1), ER membrane | CDP-diacylglycerol (1-18:0, 2-16:1) + myo-inositol → 2 H+ + CMP + 1-phosphatidyl-1D-myo-inositol (1-18:0, 2-16:1) | cytoplasm | - | PIS1 [YPR113W] | -
r_2457: PI synthase (1-18:1, 2-16:1), ER membrane | CDP-diacylglycerol (1-18:1, 2-16:1) + myo-inositol → 2 H+ + CMP + 1-phosphatidyl-1D-myo-inositol (1-18:1, 2-16:1) | cytoplasm | - | PIS1 [YPR113W] | -
r_2458: PI synthase (1-16:0, 2-18:1), ER membrane | CDP-diacylglycerol (1-16:0, 2-18:1) + myo-inositol → 2 H+ + CMP + 1-phosphatidyl-1D-myo-inositol (1-16:0, 2-18:1) | cytoplasm | - | PIS1 [YPR113W] | -
r_2459: PI synthase (1-16:1, 2-18:1), ER membrane | CDP-diacylglycerol (1-16:1, 2-18:1) + myo-inositol → 2 H+ + CMP + 1-phosphatidyl-1D-myo-inositol (1-16:1, 2-18:1) | cytoplasm | - | PIS1 [YPR113W] | -
r_2460: PI synthase (1-18:0, 2-18:1), ER membrane | CDP-diacylglycerol (1-18:0, 2-18:1) + myo-inositol → 2 H+ + CMP + 1-phosphatidyl-1D-myo-inositol (1-18:0, 2-18:1) | cytoplasm | - | PIS1 [YPR113W] | -
r_2461: PI synthase (1-18:1, 2-18:1), ER membrane | CDP-diacylglycerol (1-18:1, 2-18:1) + myo-inositol → 2 H+ + CMP + 1-phosphatidyl-1D-myo-inositol (1-18:1, 2-18:1) | cytoplasm | - | PIS1 [YPR113W] | -
r_2860: PI 4-P 5-kinase (1-16:0, 2-16:1), nucleus | ATP + H+ + 1-phosphatidyl-1D-myo-inositol 4-phosphate (1-16:0, 2-16:1) → ADP + 1-phosphatidyl-1D-myo-inositol 4,5-bisphosphate (1-16:0, 2-16:1) | cytoplasm | - | MSS4 [YDR208W] | -
r_2861: PI 4-P 5-kinase (1-16:1, 2-16:1), nucleus | ATP + H+ + 1-phosphatidyl-1D-myo-inositol 4-phosphate (1-16:1, 2-16:1) → ADP + 1-phosphatidyl-1D-myo-inositol 4,5-bisphosphate (1-16:1, 2-16:1) | cytoplasm | - | MSS4 [YDR208W] | -
r_2862: PI 4-P 5-kinase (1-18:0, 2-16:1), nucleus | ATP + H+ + 1-phosphatidyl-1D-myo-inositol 4-phosphate (1-18:0, 2-16:1) → ADP + 1-phosphatidyl-1D-myo-inositol 4,5-bisphosphate (1-18:0, 2-16:1) | cytoplasm | - | MSS4 [YDR208W] | -
r_2863: PI 4-P 5-kinase (1-18:1, 2-16:1), nucleus | ATP + H+ + 1-phosphatidyl-1D-myo-inositol 4-phosphate (1-18:1, 2-16:1) → ADP + 1-phosphatidyl-1D-myo-inositol 4,5-bisphosphate (1-18:1, 2-16:1) | cytoplasm | - | MSS4 [YDR208W] | -
r_2864: PI 4-P 5-kinase (1-16:0, 2-18:1), nucleus | ATP + H+ + 1-phosphatidyl-1D-myo-inositol 4-phosphate (1-16:0, 2-18:1) → ADP + 1-phosphatidyl-1D-myo-inositol 4,5-bisphosphate (1-16:0, 2-18:1) | cytoplasm | - | MSS4 [YDR208W] | -
r_2865: PI 4-P 5-kinase (1-16:1, 2-18:1), nucleus | ATP + H+ + 1-phosphatidyl-1D-myo-inositol 4-phosphate (1-16:1, 2-18:1) → ADP + 1-phosphatidyl-1D-myo-inositol 4,5-bisphosphate (1-16:1, 2-18:1) | cytoplasm | - | MSS4 [YDR208W] | -
r_2866: PI 4-P 5-kinase (1-18:0, 2-18:1), nucleus | ATP + H+ + 1-phosphatidyl-1D-myo-inositol 4-phosphate (1-18:0, 2-18:1) → ADP + 1-phosphatidyl-1D-myo-inositol 4,5-bisphosphate (1-18:0, 2-18:1) | cytoplasm | - | MSS4 [YDR208W] | -
r_2867: PI 4-P 5-kinase (1-18:1, 2-18:1), nucleus | ATP + H+ + 1-phosphatidyl-1D-myo-inositol 4-phosphate (1-18:1, 2-18:1) → ADP + 1-phosphatidyl-1D-myo-inositol 4,5-bisphosphate (1-18:1, 2-18:1) | cytoplasm | - | MSS4 [YDR208W] | -
r_2876: PI 3-P 5-kinase (1-16:0, 2-16:1), vacuolar membrane | H+ + ATP + 1-phosphatidyl-1D-myo-inositol 3-phosphate (1-16:0, 2-16:1) → ADP + 1-phosphatidyl-1D-myo-inositol 3,5-bisphosphate (1-16:0, 2-16:1) | cytoplasm | - | FAB1 [YFR019W] | -
r_2877: PI 3-P 5-kinase (1-16:1, 2-16:1), vacuolar membrane | H+ + ATP + 1-phosphatidyl-1D-myo-inositol 3-phosphate (1-16:1, 2-16:1) → ADP + 1-phosphatidyl-1D-myo-inositol 3,5-bisphosphate (1-16:1, 2-16:1) | cytoplasm | - | FAB1 [YFR019W] | -
r_2878: PI 3-P 5-kinase (1-18:0, 2-16:1), vacuolar membrane | H+ + ATP + 1-phosphatidyl-1D-myo-inositol 3-phosphate (1-18:0, 2-16:1) → ADP + 1-phosphatidyl-1D-myo-inositol 3,5-bisphosphate (1-18:0, 2-16:1) | cytoplasm | - | FAB1 [YFR019W] | -
r_2879: PI 3-P 5-kinase (1-18:1, 2-16:1), vacuolar membrane | H+ + ATP + 1-phosphatidyl-1D-myo-inositol 3-phosphate (1-18:1, 2-16:1) → ADP + 1-phosphatidyl-1D-myo-inositol 3,5-bisphosphate (1-18:1, 2-16:1) | cytoplasm | - | FAB1 [YFR019W] | -
r_2880: PI 3-P 5-kinase (1-16:0, 2-18:1), vacuolar membrane | H+ + ATP + 1-phosphatidyl-1D-myo-inositol 3-phosphate (1-16:0, 2-18:1) → ADP + 1-phosphatidyl-1D-myo-inositol 3,5-bisphosphate (1-16:0, 2-18:1) | cytoplasm | - | FAB1 [YFR019W] | -
r_2881: PI 3-P 5-kinase (1-16:1, 2-18:1), vacuolar membrane | H+ + ATP + 1-phosphatidyl-1D-myo-inositol 3-phosphate (1-16:1, 2-18:1) → ADP + 1-phosphatidyl-1D-myo-inositol 3,5-bisphosphate (1-16:1, 2-18:1) | cytoplasm | - | FAB1 [YFR019W] | -
r_2882: PI 3-P 5-kinase (1-18:0, 2-18:1), vacuolar membrane | H+ + ATP + 1-phosphatidyl-1D-myo-inositol 3-phosphate (1-18:0, 2-18:1) → ADP + 1-phosphatidyl-1D-myo-inositol 3,5-bisphosphate (1-18:0, 2-18:1) | cytoplasm | - | FAB1 [YFR019W] | -
r_2883: PI 3-P 5-kinase (1-18:1, 2-18:1), vacuolar membrane | H+ + ATP + 1-phosphatidyl-1D-myo-inositol 3-phosphate (1-18:1, 2-18:1) → ADP + 1-phosphatidyl-1D-myo-inositol 3,5-bisphosphate (1-18:1, 2-18:1) | cytoplasm | - | FAB1 [YFR019W] | -
r_3176: PI 3,5-P2 phosphatase (1-16:0, 2-16:1), cell envelope | H2O + 1-phosphatidyl-1D-myo-inositol 3,5-bisphosphate (1-16:0, 2-16:1) → 2 H+ + 1-phosphatidyl-1D-myo-inositol 3-phosphate (1-16:0, 2-16:1) + phosphate | cytoplasm | - | INP52 [YNL106C] or INP53 [YOR109W] | -
r_3112: PI 3-P phosphatase (1-16:0, 2-16:1), cell envelope | H2O + 1-phosphatidyl-1D-myo-inositol 3-phosphate (1-16:0, 2-16:1) → 2 H+ + 1-phosphatidyl-1D-myo-inositol (1-16:0, 2-16:1) + phosphate | cytoplasm | - | INP52 [YNL106C] or INP53 [YOR109W] | -
r_3177: PI 3,5-P2 phosphatase (1-16:1, 2-16:1), cell envelope | H2O + 1-phosphatidyl-1D-myo-inositol 3,5-bisphosphate (1-16:1, 2-16:1) → 2 H+ + phosphate + 1-phosphatidyl-1D-myo-inositol 3-phosphate (1-16:1, 2-16:1) | cytoplasm | - | INP52 [YNL106C] or INP53 [YOR109W] | -
r_3113: PI 3-P phosphatase (1-16:1, 2-16:1), cell envelope | H2O + 1-phosphatidyl-1D-myo-inositol 3-phosphate (1-16:1, 2-16:1) → 2 H+ + 1-phosphatidyl-1D-myo-inositol (1-16:1, 2-16:1) + phosphate | cytoplasm | - | INP52 [YNL106C] or INP53 [YOR109W] | -
r_3178: PI 3,5-P2 phosphatase (1-18:0, 2-16:1), cell envelope | H2O + 1-phosphatidyl-1D-myo-inositol 3,5-bisphosphate (1-18:0, 2-16:1) → 2 H+ + phosphate + 1-phosphatidyl-1D-myo-inositol 3-phosphate (1-18:0, 2-16:1) | cytoplasm | - | INP52 [YNL106C] or INP53 [YOR109W] | -
r_3114: PI 3-P phosphatase (1-18:0, 2-16:1), cell envelope | H2O + 1-phosphatidyl-1D-myo-inositol 3-phosphate (1-18:0, 2-16:1) → 2 H+ + 1-phosphatidyl-1D-myo-inositol (1-18:0, 2-16:1) + phosphate | cytoplasm | - | INP52 [YNL106C] or INP53 [YOR109W] | -
r_3179: PI 3,5-P2 phosphatase (1-18:1, 2-16:1), cell envelope | H2O + 1-phosphatidyl-1D-myo-inositol 3,5-bisphosphate (1-18:1, 2-16:1) → 2 H+ + phosphate + 1-phosphatidyl-1D-myo-inositol 3-phosphate (1-18:1, 2-16:1) | cytoplasm | - | INP52 [YNL106C] or INP53 [YOR109W] | -
r_3115: PI 3-P phosphatase (1-18:1, 2-16:1), cell envelope | H2O + 1-phosphatidyl-1D-myo-inositol 3-phosphate (1-18:1, 2-16:1) → 2 H+ + 1-phosphatidyl-1D-myo-inositol (1-18:1, 2-16:1) + phosphate | cytoplasm | - | INP52 [YNL106C] or INP53 [YOR109W] | -
r_3180: PI 3,5-P2 phosphatase (1-16:0, 2-18:1), cell envelope | H2O + 1-phosphatidyl-1D-myo-inositol 3,5-bisphosphate (1-16:0, 2-18:1) → 2 H+ + phosphate + 1-phosphatidyl-1D-myo-inositol 3-phosphate (1-16:0, 2-18:1) | cytoplasm | - | INP52 [YNL106C] or INP53 [YOR109W] | -
r_3116: PI 3-P phosphatase (1-16:0, 2-18:1), cell envelope | H2O + 1-phosphatidyl-1D-myo-inositol 3-phosphate (1-16:0, 2-18:1) → 2 H+ + 1-phosphatidyl-1D-myo-inositol (1-16:0, 2-18:1) + phosphate | cytoplasm | - | INP52 [YNL106C] or INP53 [YOR109W] | -
r_3181: PI 3,5-P2 phosphatase (1-16:1, 2-18:1), cell envelope | H2O + 1-phosphatidyl-1D-myo-inositol 3,5-bisphosphate (1-16:1, 2-18:1) → 2 H+ + phosphate + 1-phosphatidyl-1D-myo-inositol 3-phosphate (1-16:1, 2-18:1) | cytoplasm | - | INP52 [YNL106C] or INP53 [YOR109W] | -
r_3117: PI 3-P phosphatase (1-16:1, 2-18:1), cell envelope | H2O + 1-phosphatidyl-1D-myo-inositol 3-phosphate (1-16:1, 2-18:1) → 2 H+ + 1-phosphatidyl-1D-myo-inositol (1-16:1, 2-18:1) + phosphate | cytoplasm | - | INP52 [YNL106C] or INP53 [YOR109W] | -
r_3182: PI 3,5-P2 phosphatase (1-18:0, 2-18:1), cell envelope | H2O + 1-phosphatidyl-1D-myo-inositol 3,5-bisphosphate (1-18:0, 2-18:1) → 2 H+ + phosphate + 1-phosphatidyl-1D-myo-inositol 3-phosphate (1-18:0, 2-18:1) | cytoplasm | - | INP52 [YNL106C] or INP53 [YOR109W] | -
r_3118: PI 3-P phosphatase (1-18:0, 2-18:1), cell envelope | H2O + 1-phosphatidyl-1D-myo-inositol 3-phosphate (1-18:0, 2-18:1) → 2 H+ + 1-phosphatidyl-1D-myo-inositol (1-18:0, 2-18:1) + phosphate | cytoplasm | - | INP52 [YNL106C] or INP53 [YOR109W] | -
r_3183: PI 3,5-P2 phosphatase (1-18:1, 2-18:1), cell envelope | H2O + 1-phosphatidyl-1D-myo-inositol 3,5-bisphosphate (1-18:1, 2-18:1) → 2 H+ + phosphate + 1-phosphatidyl-1D-myo-inositol 3-phosphate (1-18:1, 2-18:1) | cytoplasm | - | INP52 [YNL106C] or INP53 [YOR109W] | -
r_3119: PI 3-P phosphatase (1-18:1, 2-18:1), cell envelope | H2O + 1-phosphatidyl-1D-myo-inositol 3-phosphate (1-18:1, 2-18:1) → 2 H+ + 1-phosphatidyl-1D-myo-inositol (1-18:1, 2-18:1) + phosphate | cytoplasm | - | INP52 [YNL106C] or INP53 [YOR109W] | -
r_3184: PI 3,5-P2 phosphatase (1-16:0, 2-16:1), cytoplasm | H2O + 1-phosphatidyl-1D-myo-inositol 3,5-bisphosphate (1-16:0, 2-16:1) → 2 H+ + phosphate + 1-phosphatidyl-1D-myo-inositol 3-phosphate (1-16:0, 2-16:1) | cytoplasm | - | INP52 [YNL106C] or INP53 [YOR109W] | -
r_3120: PI 3-P phosphatase (1-16:0, 2-16:1), cytoplasm | H2O + 1-phosphatidyl-1D-myo-inositol 3-phosphate (1-16:0, 2-16:1) → 2 H+ + phosphate + 1-phosphatidyl-1D-myo-inositol (1-16:0, 2-16:1) | cytoplasm | - | YMR1 [YJR110W] or INP52 [YNL106C] or INP53 [YOR109W] | -
r_3185: PI 3,5-P2 phosphatase (1-16:1, 2-16:1), cytoplasm | H2O + 1-phosphatidyl-1D-myo-inositol 3,5-bisphosphate (1-16:1, 2-16:1) → 2 H+ + phosphate + 1-phosphatidyl-1D-myo-inositol 3-phosphate (1-16:1, 2-16:1) | cytoplasm | - | INP52 [YNL106C] or INP53 [YOR109W] | -
r_3121: PI 3-P phosphatase (1-16:1, 2-16:1), cytoplasm | H2O + 1-phosphatidyl-1D-myo-inositol 3-phosphate (1-16:1, 2-16:1) → 2 H+ + phosphate + 1-phosphatidyl-1D-myo-inositol (1-16:1, 2-16:1) | cytoplasm | - | YMR1 [YJR110W] or INP52 [YNL106C] or INP53 [YOR109W] | -
r_3186: PI 3,5-P2 phosphatase (1-18:0, 2-16:1), cytoplasm | H2O + 1-phosphatidyl-1D-myo-inositol 3,5-bisphosphate (1-18:0, 2-16:1) → 2 H+ + phosphate + 1-phosphatidyl-1D-myo-inositol 3-phosphate (1-18:0, 2-16:1) | cytoplasm | - | INP52 [YNL106C] or INP53 [YOR109W] | -
r_3122: PI 3-P phosphatase (1-18:0, 2-16:1), cytoplasm | H2O + 1-phosphatidyl-1D-myo-inositol 3-phosphate (1-18:0, 2-16:1) → 2 H+ + phosphate + 1-phosphatidyl-1D-myo-inositol (1-18:0, 2-16:1) | cytoplasm | - | YMR1 [YJR110W] or INP52 [YNL106C] or INP53 [YOR109W] | -
r_3187: PI 3,5-P2 phosphatase (1-18:1, 2-16:1), cytoplasm | H2O + 1-phosphatidyl-1D-myo-inositol 3,5-bisphosphate (1-18:1, 2-16:1) → 2 H+ + phosphate + 1-phosphatidyl-1D-myo-inositol 3-phosphate (1-18:1, 2-16:1) | cytoplasm | - | INP52 [YNL106C] or INP53 [YOR109W] | -
r_3123: PI 3-P phosphatase (1-18:1, 2-16:1), cytoplasm | H2O + 1-phosphatidyl-1D-myo-inositol 3-phosphate (1-18:1, 2-16:1) → 2 H+ + phosphate + 1-phosphatidyl-1D-myo-inositol (1-18:1, 2-16:1) | cytoplasm | - | YMR1 [YJR110W] or INP52 [YNL106C] or INP53 [YOR109W] | -
r_3188: PI 3,5-P2 phosphatase (1-16:0, 2-18:1), cytoplasm | H2O + 1-phosphatidyl-1D-myo-inositol 3,5-bisphosphate (1-16:0, 2-18:1) → 2 H+ + phosphate + 1-phosphatidyl-1D-myo-inositol 3-phosphate (1-16:0, 2-18:1) | cytoplasm | - | INP52 [YNL106C] or INP53 [YOR109W] | -
r_3124: PI 3-P phosphatase (1-16:0, 2-18:1), cytoplasm | H2O + 1-phosphatidyl-1D-myo-inositol 3-phosphate (1-16:0, 2-18:1) → 2 H+ + phosphate + 1-phosphatidyl-1D-myo-inositol (1-16:0, 2-18:1) | cytoplasm | - | YMR1 [YJR110W] or INP52 [YNL106C] or INP53 [YOR109W] | -
r_3189: PI 3,5-P2 phosphatase (1-16:1, 2-18:1), cytoplasm | H2O + 1-phosphatidyl-1D-myo-inositol 3,5-bisphosphate (1-16:1, 2-18:1) → 2 H+ + phosphate + 1-phosphatidyl-1D-myo-inositol 3-phosphate (1-16:1, 2-18:1) | cytoplasm | - | INP52 [YNL106C] or INP53 [YOR109W] | -
r_3125: PI 3-P phosphatase (1-16:1, 2-18:1), cytoplasm | H2O + 1-phosphatidyl-1D-myo-inositol 3-phosphate (1-16:1, 2-18:1) → 2 H+ + phosphate + 1-phosphatidyl-1D-myo-inositol (1-16:1, 2-18:1) | cytoplasm | - | YMR1 [YJR110W] or INP52 [YNL106C] or INP53 [YOR109W] | -
r_3190: PI 3,5-P2 phosphatase (1-18:0, 2-18:1), cytoplasm | H2O + 1-phosphatidyl-1D-myo-inositol 3,5-bisphosphate (1-18:0, 2-18:1) → 2 H+ + phosphate + 1-phosphatidyl-1D-myo-inositol 3-phosphate (1-18:0, 2-18:1) | cytoplasm | - | INP52 [YNL106C] or INP53 [YOR109W] | -
r_3126: PI 3-P phosphatase (1-18:0, 2-18:1), cytoplasm | H2O + 1-phosphatidyl-1D-myo-inositol 3-phosphate (1-18:0, 2-18:1) → 2 H+ + phosphate + 1-phosphatidyl-1D-myo-inositol (1-18:0, 2-18:1) | cytoplasm | - | YMR1 [YJR110W] or INP52 [YNL106C] or INP53 [YOR109W] | -
r_3191: PI 3,5-P2 phosphatase (1-18:1, 2-18:1), cytoplasm | H2O + 1-phosphatidyl-1D-myo-inositol 3,5-bisphosphate (1-18:1, 2-18:1) → 2 H+ + phosphate + 1-phosphatidyl-1D-myo-inositol 3-phosphate (1-18:1, 2-18:1) | cytoplasm | - | INP52 [YNL106C] or INP53 [YOR109W] | -
r_3127: PI 3-P phosphatase (1-18:1, 2-18:1), cytoplasm | H2O + 1-phosphatidyl-1D-myo-inositol 3-phosphate (1-18:1, 2-18:1) → 2 H+ + phosphate + 1-phosphatidyl-1D-myo-inositol (1-18:1, 2-18:1) | cytoplasm | - | YMR1 [YJR110W] or INP52 [YNL106C] or INP53 [YOR109W] | -
r_3200: PI 4,5-P2 phosphatase (1-16:0, 2-16:1), cytoplasm | H2O + 1-phosphatidyl-1D-myo-inositol 4,5-bisphosphate (1-16:0, 2-16:1) → 2 H+ + phosphate + 1-phosphatidyl-1D-myo-inositol 4-phosphate (1-16:0, 2-16:1) | cytoplasm | - | INP51 [YIL002C] or INP52 [YNL106C] or INP53 [YOR109W] | -
r_3152: PI 4-P phosphatase (1-16:0, 2-16:1), cytoplasm | H2O + 1-phosphatidyl-1D-myo-inositol 4-phosphate (1-16:0, 2-16:1) → 2 H+ + phosphate + 1-phosphatidyl-1D-myo-inositol (1-16:0, 2-16:1) | cytoplasm | - | INP52 [YNL106C] or INP53 [YOR109W] | -
r_3201: PI 4,5-P2 phosphatase (1-16:1, 2-16:1), cytoplasm | H2O + 1-phosphatidyl-1D-myo-inositol 4,5-bisphosphate (1-16:1, 2-16:1) → 2 H+ + phosphate + 1-phosphatidyl-1D-myo-inositol 4-phosphate (1-16:1, 2-16:1) | cytoplasm | - | INP51 [YIL002C] or INP52 [YNL106C] or INP53 [YOR109W] | -
r_3153: PI 4-P phosphatase (1-16:1, 2-16:1), cytoplasm | H2O + 1-phosphatidyl-1D-myo-inositol 4-phosphate (1-16:1, 2-16:1) → 2 H+ + phosphate + 1-phosphatidyl-1D-myo-inositol (1-16:1, 2-16:1) | cytoplasm | - | INP52 [YNL106C] or INP53 [YOR109W] | -
r_3202: PI 4,5-P2 phosphatase (1-18:0, 2-16:1), cytoplasm | H2O + 1-phosphatidyl-1D-myo-inositol 4,5-bisphosphate (1-18:0, 2-16:1) → 2 H+ + phosphate + 1-phosphatidyl-1D-myo-inositol 4-phosphate (1-18:0, 2-16:1) | cytoplasm | - | INP51 [YIL002C] or INP52 [YNL106C] or INP53 [YOR109W] | -
r_3154: PI 4-P phosphatase (1-18:0, 2-16:1), cytoplasm | H2O + 1-phosphatidyl-1D-myo-inositol 4-phosphate (1-18:0, 2-16:1) → 2 H+ + phosphate + 1-phosphatidyl-1D-myo-inositol (1-18:0, 2-16:1) | cytoplasm | - | INP52 [YNL106C] or INP53 [YOR109W] | -
r_3203: PI 4,5-P2 phosphatase (1-18:1, 2-16:1), cytoplasm | H2O + 1-phosphatidyl-1D-myo-inositol 4,5-bisphosphate (1-18:1, 2-16:1) → 2 H+ + phosphate + 1-phosphatidyl-1D-myo-inositol 4-phosphate (1-18:1, 2-16:1) | cytoplasm | - | INP51 [YIL002C] or INP52 [YNL106C] or INP53 [YOR109W] | -
r_3155: PI 4-P phosphatase (1-18:1, 2-16:1), cytoplasm | H2O + 1-phosphatidyl-1D-myo-inositol 4-phosphate (1-18:1, 2-16:1) → 2 H+ + phosphate + 1-phosphatidyl-1D-myo-inositol (1-18:1, 2-16:1) | cytoplasm | - | INP52 [YNL106C] or INP53 [YOR109W] | -
r_3204: PI 4,5-P2 phosphatase (1-16:0, 2-18:1), cytoplasm | H2O + 1-phosphatidyl-1D-myo-inositol 4,5-bisphosphate (1-16:0, 2-18:1) → 2 H+ + phosphate + 1-phosphatidyl-1D-myo-inositol 4-phosphate (1-16:0, 2-18:1) | cytoplasm | - | INP51 [YIL002C] or INP52 [YNL106C] or INP53 [YOR109W] | -
r_3156: PI 4-P phosphatase (1-16:0, 2-18:1), cytoplasm | H2O + 1-phosphatidyl-1D-myo-inositol 4-phosphate (1-16:0, 2-18:1) → 2 H+ + phosphate + 1-phosphatidyl-1D-myo-inositol (1-16:0, 2-18:1) | cytoplasm | - | INP52 [YNL106C] or INP53 [YOR109W] | -
r_3205: PI 4,5-P2 phosphatase (1-16:1, 2-18:1), cytoplasm | H2O + 1-phosphatidyl-1D-myo-inositol 4,5-bisphosphate (1-16:1, 2-18:1) → 2 H+ + phosphate + 1-phosphatidyl-1D-myo-inositol 4-phosphate (1-16:1, 2-18:1) | cytoplasm | - | INP51 [YIL002C] or INP52 [YNL106C] or INP53 [YOR109W] | -
r_3157: PI 4-P phosphatase (1-16:1, 2-18:1), cytoplasm | H2O + 1-phosphatidyl-1D-myo-inositol 4-phosphate (1-16:1, 2-18:1) → 2 H+ + phosphate + 1-phosphatidyl-1D-myo-inositol (1-16:1, 2-18:1) | cytoplasm | - | INP52 [YNL106C] or INP53 [YOR109W] | -
r_3206: PI 4,5-P2 phosphatase (1-18:0, 2-18:1), cytoplasm | H2O + 1-phosphatidyl-1D-myo-inositol 4,5-bisphosphate (1-18:0, 2-18:1) → 2 H+ + phosphate + 1-phosphatidyl-1D-myo-inositol 4-phosphate (1-18:0, 2-18:1) | cytoplasm | - | INP51 [YIL002C] or INP52 [YNL106C] or INP53 [YOR109W] | -
r_3158: PI 4-P phosphatase (1-18:0, 2-18:1), cytoplasm | H2O + 1-phosphatidyl-1D-myo-inositol 4-phosphate (1-18:0, 2-18:1) → 2 H+ + phosphate + 1-phosphatidyl-1D-myo-inositol (1-18:0, 2-18:1) | cytoplasm | - | INP52 [YNL106C] or INP53 [YOR109W] | -
r_3207: PI 4,5-P2 phosphatase (1-18:1, 2-18:1), cytoplasm | H2O + 1-phosphatidyl-1D-myo-inositol 4,5-bisphosphate (1-18:1, 2-18:1) → 2 H+ + phosphate + 1-phosphatidyl-1D-myo-inositol 4-phosphate (1-18:1, 2-18:1) | cytoplasm | - | INP51 [YIL002C] or INP52 [YNL106C] or INP53 [YOR109W] | -
r_3159: PI 4-P phosphatase (1-18:1, 2-18:1), cytoplasm | H2O + 1-phosphatidyl-1D-myo-inositol 4-phosphate (1-18:1, 2-18:1) → 2 H+ + phosphate + 1-phosphatidyl-1D-myo-inositol (1-18:1, 2-18:1) | cytoplasm | - | INP52 [YNL106C] or INP53 [YOR109W] | -
r_3208: PI 4,5-P2 phosphatase (1-16:0, 2-16:1), ER membrane | H2O + 1-phosphatidyl-1D-myo-inositol 4,5-bisphosphate (1-16:0, 2-16:1) → 2 H+ + phosphate + 1-phosphatidyl-1D-myo-inositol 4-phosphate (1-16:0, 2-16:1) | cytoplasm | - | INP54 [YOL065C] | -
r_3209: PI 4,5-P2 phosphatase (1-16:1, 2-16:1), ER membrane | H2O + 1-phosphatidyl-1D-myo-inositol 4,5-bisphosphate (1-16:1, 2-16:1) → 2 H+ + phosphate + 1-phosphatidyl-1D-myo-inositol 4-phosphate (1-16:1, 2-16:1) | cytoplasm | - | INP54 [YOL065C] | -
r_3210: PI 4,5-P2 phosphatase (1-18:0, 2-16:1), ER membrane | H2O + 1-phosphatidyl-1D-myo-inositol 4,5-bisphosphate (1-18:0, 2-16:1) → 2 H+ + phosphate + 1-phosphatidyl-1D-myo-inositol 4-phosphate (1-18:0, 2-16:1) | cytoplasm | - | INP54 [YOL065C] | -
r_3211: PI 4,5-P2 phosphatase (1-18:1, 2-16:1), ER membrane | H2O + 1-phosphatidyl-1D-myo-inositol 4,5-bisphosphate (1-18:1, 2-16:1) → 2 H+ + phosphate + 1-phosphatidyl-1D-myo-inositol 4-phosphate (1-18:1, 2-16:1) | cytoplasm | - | INP54 [YOL065C] | -
r_3212: PI 4,5-P2 phosphatase (1-16:0, 2-18:1), ER membrane | H2O + 1-phosphatidyl-1D-myo-inositol 4,5-bisphosphate (1-16:0, 2-18:1) → 2 H+ + phosphate + 1-phosphatidyl-1D-myo-inositol 4-phosphate (1-16:0, 2-18:1) | cytoplasm | - | INP54 [YOL065C] | -
r_3213: PI 4,5-P2 phosphatase (1-16:1, 2-18:1), ER membrane | H2O + 1-phosphatidyl-1D-myo-inositol 4,5-bisphosphate (1-16:1, 2-18:1) → 2 H+ + phosphate + 1-phosphatidyl-1D-myo-inositol 4-phosphate (1-16:1, 2-18:1) | cytoplasm | - | INP54 [YOL065C] | -
r_3214: PI 4,5-P2 phosphatase (1-18:0, 2-18:1), ER membrane | H2O + 1-phosphatidyl-1D-myo-inositol 4,5-bisphosphate (1-18:0, 2-18:1) → 2 H+ + phosphate + 1-phosphatidyl-1D-myo-inositol 4-phosphate (1-18:0, 2-18:1) | cytoplasm | - | INP54 [YOL065C] | -
r_3215: PI 4,5-P2 phosphatase (1-18:1, 2-18:1), ER membrane | H2O + 1-phosphatidyl-1D-myo-inositol 4,5-bisphosphate (1-18:1, 2-18:1) → 2 H+ + phosphate + 1-phosphatidyl-1D-myo-inositol 4-phosphate (1-18:1, 2-18:1) | cytoplasm | - | INP54 [YOL065C] | -
r_2868: PI 4-P 5-kinase (1-16:0, 2-16:1), cell envelope | H+ + ATP + 1-phosphatidyl-1D-myo-inositol 4-phosphate (1-16:0, 2-16:1) → ADP + 1-phosphatidyl-1D-myo-inositol 4,5-bisphosphate (1-16:0, 2-16:1) | cytoplasm | - | MSS4 [YDR208W] | -
r_3192: PI 4,5-P2 phosphatase (1-16:0, 2-16:1), cell envelope | 1-phosphatidyl-1D-myo-inositol 4,5-bisphosphate (1-16:0, 2-16:1) + H2O → 2 H+ + 1-phosphatidyl-1D-myo-inositol 4-phosphate (1-16:0, 2-16:1) + phosphate | cytoplasm | - | INP51 [YIL002C] or INP52 [YNL106C] or INP53 [YOR109W] | -
r_3144: PI 4-P phosphatase (1-16:0, 2-16:1), cell envelope | 1-phosphatidyl-1D-myo-inositol 4-phosphate (1-16:0, 2-16:1) + H2O → 2 H+ + 1-phosphatidyl-1D-myo-inositol (1-16:0, 2-16:1) + phosphate | cytoplasm | - | INP52 [YNL106C] or INP53 [YOR109W] | -
r_2869: PI 4-P 5-kinase (1-16:1, 2-16:1), cell envelope | H+ + ATP + 1-phosphatidyl-1D-myo-inositol 4-phosphate (1-16:1, 2-16:1) → ADP + 1-phosphatidyl-1D-myo-inositol 4,5-bisphosphate (1-16:1, 2-16:1) | cytoplasm | - | MSS4 [YDR208W] | -
r_3193: PI 4,5-P2 phosphatase (1-16:1, 2-16:1), cell envelope | 1-phosphatidyl-1D-myo-inositol 4,5-bisphosphate (1-16:1, 2-16:1) + H2O → 2 H+ + 1-phosphatidyl-1D-myo-inositol 4-phosphate (1-16:1, 2-16:1) + phosphate | cytoplasm | - | INP51 [YIL002C] or INP52 [YNL106C] or INP53 [YOR109W] | -
r_3145: PI 4-P phosphatase (1-16:1, 2-16:1), cell envelope | 1-phosphatidyl-1D-myo-inositol 4-phosphate (1-16:1, 2-16:1) + H2O → 2 H+ + 1-phosphatidyl-1D-myo-inositol (1-16:1, 2-16:1) + phosphate | cytoplasm | - | INP52 [YNL106C] or INP53 [YOR109W] | -
r_2870: PI 4-P 5-kinase (1-18:0, 2-16:1), cell envelope | H+ + ATP + 1-phosphatidyl-1D-myo-inositol 4-phosphate (1-18:0, 2-16:1) → ADP + 1-phosphatidyl-1D-myo-inositol 4,5-bisphosphate (1-18:0, 2-16:1) | cytoplasm | - | MSS4 [YDR208W] | -
r_3194: PI 4,5-P2 phosphatase (1-18:0, 2-16:1), cell envelope | 1-phosphatidyl-1D-myo-inositol 4,5-bisphosphate (1-18:0, 2-16:1) + H2O → 2 H+ + 1-phosphatidyl-1D-myo-inositol 4-phosphate (1-18:0, 2-16:1) + phosphate | cytoplasm | - | INP51 [YIL002C] or INP52 [YNL106C] or INP53 [YOR109W] | -
r_3146: PI 4-P phosphatase (1-18:0, 2-16:1), cell envelope | 1-phosphatidyl-1D-myo-inositol 4-phosphate (1-18:0, 2-16:1) + H2O → 2 H+ + 1-phosphatidyl-1D-myo-inositol (1-18:0, 2-16:1) + phosphate | cytoplasm | - | INP52 [YNL106C] or INP53 [YOR109W] | -
r_2871: PI 4-P 5-kinase (1-18:1, 2-16:1), cell envelope | H+ + ATP + 1-phosphatidyl-1D-myo-inositol 4-phosphate (1-18:1, 2-16:1) → ADP + 1-phosphatidyl-1D-myo-inositol 4,5-bisphosphate (1-18:1, 2-16:1) | cytoplasm | - | MSS4 [YDR208W] | -
r_3195: PI 4,5-P2 phosphatase (1-18:1, 2-16:1), cell envelope | 1-phosphatidyl-1D-myo-inositol 4,5-bisphosphate (1-18:1, 2-16:1) + H2O → 2 H+ + 1-phosphatidyl-1D-myo-inositol 4-phosphate (1-18:1, 2-16:1) + phosphate | cytoplasm | - | INP51 [YIL002C] or INP52 [YNL106C] or INP53 [YOR109W] | -
r_3147: PI 4-P phosphatase (1-18:1, 2-16:1), cell envelope | 1-phosphatidyl-1D-myo-inositol 4-phosphate (1-18:1, 2-16:1) + H2O → 2 H+ + 1-phosphatidyl-1D-myo-inositol (1-18:1, 2-16:1) + phosphate | cytoplasm | - | INP52 [YNL106C] or INP53 [YOR109W] | -
r_2872: PI 4-P 5-kinase (1-16:0, 2-18:1), cell envelope | H+ + ATP + 1-phosphatidyl-1D-myo-inositol 4-phosphate (1-16:0, 2-18:1) → ADP + 1-phosphatidyl-1D-myo-inositol 4,5-bisphosphate (1-16:0, 2-18:1) | cytoplasm | - | MSS4 [YDR208W] | -
r_3196: PI 4,5-P2 phosphatase (1-16:0, 2-18:1), cell envelope | 1-phosphatidyl-1D-myo-inositol 4,5-bisphosphate (1-16:0, 2-18:1) + H2O → 2 H+ + 1-phosphatidyl-1D-myo-inositol 4-phosphate (1-16:0, 2-18:1) + phosphate | cytoplasm | - | INP51 [YIL002C] or INP52 [YNL106C] or INP53 [YOR109W] | -
r_3148: PI 4-P phosphatase (1-16:0, 2-18:1), cell envelope | 1-phosphatidyl-1D-myo-inositol 4-phosphate (1-16:0, 2-18:1) + H2O → 2 H+ + 1-phosphatidyl-1D-myo-inositol (1-16:0, 2-18:1) + phosphate | cytoplasm | - | INP52 [YNL106C] or INP53 [YOR109W] | -
r_2873: PI 4-P 5-kinase (1-16:1, 2-18:1), cell envelope | H+ + ATP + 1-phosphatidyl-1D-myo-inositol 4-phosphate (1-16:1, 2-18:1) → ADP + 1-phosphatidyl-1D-myo-inositol 4,5-bisphosphate (1-16:1, 2-18:1) | cytoplasm | - | MSS4 [YDR208W] | -
r_3197: PI 4,5-P2 phosphatase (1-16:1, 2-18:1), cell envelope | 1-phosphatidyl-1D-myo-inositol 4,5-bisphosphate (1-16:1, 2-18:1) + H2O → 2 H+ + 1-phosphatidyl-1D-myo-inositol 4-phosphate (1-16:1, 2-18:1) + phosphate | cytoplasm | - | INP51 [YIL002C] or INP52 [YNL106C] or INP53 [YOR109W] | -
r_3149: PI 4-P phosphatase (1-16:1, 2-18:1), cell envelope | 1-phosphatidyl-1D-myo-inositol 4-phosphate (1-16:1, 2-18:1) + H2O → 2 H+ + 1-phosphatidyl-1D-myo-inositol (1-16:1, 2-18:1) + phosphate | cytoplasm | - | INP52 [YNL106C] or INP53 [YOR109W] | -
r_2874: PI 4-P 5-kinase (1-18:0, 2-18:1), cell envelope | H+ + ATP + 1-phosphatidyl-1D-myo-inositol 4-phosphate (1-18:0, 2-18:1) → ADP + 1-phosphatidyl-1D-myo-inositol 4,5-bisphosphate (1-18:0, 2-18:1) | cytoplasm | - | MSS4 [YDR208W] | -
r_3198: PI 4,5-P2 phosphatase (1-18:0, 2-18:1), cell envelope | 1-phosphatidyl-1D-myo-inositol 4,5-bisphosphate (1-18:0, 2-18:1) + H2O → 2 H+ + 1-phosphatidyl-1D-myo-inositol 4-phosphate (1-18:0, 2-18:1) + phosphate | cytoplasm | - | INP51 [YIL002C] or INP52 [YNL106C] or INP53 [YOR109W] | -
r_3150: PI 4-P phosphatase (1-18:0, 2-18:1), cell envelope | 1-phosphatidyl-1D-myo-inositol 4-phosphate (1-18:0, 2-18:1) + H2O → 2 H+ + 1-phosphatidyl-1D-myo-inositol (1-18:0, 2-18:1) + phosphate | cytoplasm | - | INP52 [YNL106C] or INP53 [YOR109W] | -
r_2875: PI 4-P 5-kinase (1-18:1, 2-18:1), cell envelope | H+ + ATP + 1-phosphatidyl-1D-myo-inositol 4-phosphate (1-18:1, 2-18:1) → ADP + 1-phosphatidyl-1D-myo-inositol 4,5-bisphosphate (1-18:1, 2-18:1) | cytoplasm | - | MSS4 [YDR208W] | -
r_3199: PI 4,5-P2 phosphatase (1-18:1, 2-18:1), cell envelope | 1-phosphatidyl-1D-myo-inositol 4,5-bisphosphate (1-18:1, 2-18:1) + H2O → 2 H+ + 1-phosphatidyl-1D-myo-inositol 4-phosphate (1-18:1, 2-18:1) + phosphate | cytoplasm | - | INP51 [YIL002C] or INP52 [YNL106C] or INP53 [YOR109W] | -
r_3151: PI 4-P phosphatase (1-18:1, 2-18:1), cell envelope | 1-phosphatidyl-1D-myo-inositol 4-phosphate (1-18:1, 2-18:1) + H2O → 2 H+ + 1-phosphatidyl-1D-myo-inositol (1-18:1, 2-18:1) + phosphate | cytoplasm | - | INP52 [YNL106C] or INP53 [YOR109W] | -

Genes: VIP1, DDP1, INM2, INM1, INO1, PIS1, MSS4, FAB1, INP52, INP53, YMR1, INP51, INP54